ecModel_batch (SysBioChalmers/EnzymeConstrained_humanModels): Carnitine shuttle (mitochondrial) (part 1 of 2)
Organism: Homo sapiens
425 reactions and 6 genes.

1. HMR_0160
   L-carnitine [cytosol] + O-butanoylcarnitine [mitochondria] -> L-carnitine [mitochondria] + O-butanoylcarnitine [cytosol]
   Genes: SLC25A20

2. HMR_0162
   L-carnitine [mitochondria] + L-octanoylcarnitine [cytosol] -> L-carnitine [cytosol] + L-octanoylcarnitine [mitochondria]
   Genes: SLC25A20

3. HMR_2596
   L-carnitine [cytosol] + O-propanoylcarnitine [mitochondria] -> L-carnitine [mitochondria] + O-propanoylcarnitine [cytosol]
   Genes: SLC25A20 or SLC25A29

4. HMR_2592
   L-carnitine [mitochondria] + O-acetylcarnitine [cytosol] -> L-carnitine [cytosol] + O-acetylcarnitine [mitochondria]
   Genes: SLC25A20 or SLC25A29

5. HMR 2603
   dodecanoylcarnitine [mitochondria] + L-carnitine [cytosol] -> dodecanoylcarnitine [cytosol] + L-carnitine [mitochondria]
   Genes: SLC25A20 or SLC25A29 or SLC22A4

6. (reversible)
   dodecanoylcarnitine [cytosol] + L-carnitine [mitochondria] -> dodecanoylcarnitine [mitochondria] + L-carnitine [cytosol]
   Genes: SLC25A20 or SLC25A29 or SLC22A4

7. (arm)
   CoA + dodecanoylcarnitine -> pmet_HMR_2604  (mitochondria)
   Genes: CRAT or CPT2

8. (No1)
   7.215e-06 prot_P43155 [extracellular] + pmet_HMR_2604 [mitochondria] -> lauroyl-CoA [mitochondria] + L-carnitine [mitochondria]
   Genes: CRAT

9. (reversible) (arm)
   lauroyl-CoA + L-carnitine -> pmet_HMR_2604_REV  (mitochondria)
   Genes: CRAT or CPT2

10. (reversible) (No1)
   7.215e-06 prot_P43155 [extracellular] + pmet_HMR_2604_REV [mitochondria] -> CoA [mitochondria] + dodecanoylcarnitine [mitochondria]
   Genes: CRAT

11. (reversible) (No2)
   0.0057438 prot_P23786 [extracellular] + pmet_HMR_2604_REV [mitochondria] -> CoA [mitochondria] + dodecanoylcarnitine [mitochondria]
   Genes: CPT2

12. HMR_2600
   L-carnitine [mitochondria] + malonyl-carnitin [cytosol] -> L-carnitine [cytosol] + malonyl-carnitin [mitochondria]
   Genes: SLC25A20 or SLC25A29 or SLC22A4

13. HMR_2606
   L-carnitine [cytosol] + tridecanoylcarnitine [mitochondria] -> L-carnitine [mitochondria] + tridecanoylcarnitine [cytosol]
   Genes: SLC25A20 or SLC25A29 or SLC22A4

14. HMR 2667
   (9E)-octadecenoylcarnitine [cytosol] + L-carnitine [mitochondria] -> (9E)-octadecenoylcarnitine [mitochondria] + L-carnitine [cytosol]
   Genes: SLC25A20 or SLC25A29 or SLC22A4

15. (reversible)
   (9E)-octadecenoylcarnitine [mitochondria] + L-carnitine [cytosol] -> (9E)-octadecenoylcarnitine [cytosol] + L-carnitine [mitochondria]
   Genes: SLC25A20 or SLC25A29 or SLC22A4

16. HMR 2673
   (6Z,9Z)-octadecadienoylcarnitine [cytosol] + L-carnitine [mitochondria] -> (6Z,9Z)-octadecadienoylcarnitine [mitochondria] + L-carnitine [cytosol]
   Genes: SLC25A20 or SLC25A29 or SLC22A4

17. (reversible)
   (6Z,9Z)-octadecadienoylcarnitine [mitochondria] + L-carnitine [cytosol] -> (6Z,9Z)-octadecadienoylcarnitine [cytosol] + L-carnitine [mitochondria]
   Genes: SLC25A20 or SLC25A29 or SLC22A4

18. HMR 2691
   (8Z,11Z)-eicosadienoylcarnitine [cytosol] + L-carnitine [mitochondria] -> (8Z,11Z)-eicosadienoylcarnitine [mitochondria] + L-carnitine [cytosol]
   Genes: SLC25A20 or SLC25A29 or SLC22A4

19. (reversible)
   (8Z,11Z)-eicosadienoylcarnitine [mitochondria] + L-carnitine [cytosol] -> (8Z,11Z)-eicosadienoylcarnitine [cytosol] + L-carnitine [mitochondria]
   Genes: SLC25A20 or SLC25A29 or SLC22A4

20. HMR 2695
   (5Z,8Z,11Z)-eicosatrienoylcarnitine [cytosol] + L-carnitine [mitochondria] -> (5Z,8Z,11Z)-eicosatrienoylcarnitine [mitochondria] + L-carnitine [cytosol]
   Genes: SLC25A20 or SLC25A29 or SLC22A4

21. (reversible)
   (5Z,8Z,11Z)-eicosatrienoylcarnitine [mitochondria] + L-carnitine [cytosol] -> (5Z,8Z,11Z)-eicosatrienoylcarnitine [cytosol] + L-carnitine [mitochondria]
   Genes: SLC25A20 or SLC25A29 or SLC22A4

22. HMR 2715
   (6Z,9Z,12Z,15Z)-octadecatetraenoylcarnitine [cytosol] + L-carnitine [mitochondria] -> (6Z,9Z,12Z,15Z)-octadecatetraenoylcarnitine [mitochondria] + L-carnitine [cytosol]
   Genes: SLC25A20 or SLC25A29 or SLC22A4

23. (reversible)
   (6Z,9Z,12Z,15Z)-octadecatetraenoylcarnitine [mitochondria] + L-carnitine [cytosol] -> (6Z,9Z,12Z,15Z)-octadecatetraenoylcarnitine [cytosol] + L-carnitine [mitochondria]
   Genes: SLC25A20 or SLC25A29 or SLC22A4

24. HMR 2718
   (8Z,11Z,14Z,17Z)-eicosatetraenoylcarnitine [cytosol] + L-carnitine [mitochondria] -> (8Z,11Z,14Z,17Z)-eicosatetraenoylcarnitine [mitochondria] + L-carnitine [cytosol]
   Genes: SLC25A20 or SLC25A29 or SLC22A4

25. (reversible)
   (8Z,11Z,14Z,17Z)-eicosatetraenoylcarnitine [mitochondria] + L-carnitine [cytosol] -> (8Z,11Z,14Z,17Z)-eicosatetraenoylcarnitine [cytosol] + L-carnitine [mitochondria]
   Genes: SLC25A20 or SLC25A29 or SLC22A4

26. HMR 2722
   (5Z,8Z,11Z,14Z,17Z)-eicosapentaenoylcarnitine [cytosol] + L-carnitine [mitochondria] -> (5Z,8Z,11Z,14Z,17Z)-eicosapentaenoylcarnitine [mitochondria] + L-carnitine [cytosol]
   Genes: SLC25A20 or SLC25A29 or SLC22A4

27. (reversible)
   (5Z,8Z,11Z,14Z,17Z)-eicosapentaenoylcarnitine [mitochondria] + L-carnitine [cytosol] -> (5Z,8Z,11Z,14Z,17Z)-eicosapentaenoylcarnitine [cytosol] + L-carnitine [mitochondria]
   Genes: SLC25A20 or SLC25A29 or SLC22A4

28. HMR 2727
   (7Z,10Z,13Z,16Z,19Z)-docosapentaenoylcarnitine [cytosol] + L-carnitine [mitochondria] -> (7Z,10Z,13Z,16Z,19Z)-docosapentaenoylcarnitine [mitochondria] + L-carnitine [cytosol]
   Genes: SLC25A20 or SLC25A29 or SLC22A4

29. (reversible)
   (7Z,10Z,13Z,16Z,19Z)-docosapentaenoylcarnitine [mitochondria] + L-carnitine [cytosol] -> (7Z,10Z,13Z,16Z,19Z)-docosapentaenoylcarnitine [cytosol] + L-carnitine [mitochondria]
   Genes: SLC25A20 or SLC25A29 or SLC22A4

30. HMR 2734
   (11Z,14Z,17Z)-eicosatrienoylcarnitine [cytosol] + L-carnitine [mitochondria] -> (11Z,14Z,17Z)-eicosatrienoylcarnitine [mitochondria] + L-carnitine [cytosol]
   Genes: SLC25A20 or SLC25A29 or SLC22A4

31. (reversible)
   (11Z,14Z,17Z)-eicosatrienoylcarnitine [mitochondria] + L-carnitine [cytosol] -> (11Z,14Z,17Z)-eicosatrienoylcarnitine [cytosol] + L-carnitine [mitochondria]
   Genes: SLC25A20 or SLC25A29 or SLC22A4

32. HMR 2737
   13,16,19-docosatrienoylcarnitine [cytosol] + L-carnitine [mitochondria] -> 13,16,19-docosatrienoylcarnitine [mitochondria] + L-carnitine [cytosol]
   Genes: SLC25A20 or SLC25A29 or SLC22A4

33. (reversible)
   13,16,19-docosatrienoylcarnitine [mitochondria] + L-carnitine [cytosol] -> 13,16,19-docosatrienoylcarnitine [cytosol] + L-carnitine [mitochondria]
   Genes: SLC25A20 or SLC25A29 or SLC22A4

34. HMR 2740
   10,13,16,19-docosatetraenoylcarnitine [cytosol] + L-carnitine [mitochondria] -> 10,13,16,19-docosatetraenoylcarnitine [mitochondria] + L-carnitine [cytosol]
   Genes: SLC25A20 or SLC25A29 or SLC22A4

35. (reversible)
   10,13,16,19-docosatetraenoylcarnitine [mitochondria] + L-carnitine [cytosol] -> 10,13,16,19-docosatetraenoylcarnitine [cytosol] + L-carnitine [mitochondria]
   Genes: SLC25A20 or SLC25A29 or SLC22A4

36. HMR 2764
   (4Z,7Z,10Z,13Z,16Z)-docosapentaenoylcarnitine [cytosol] + L-carnitine [mitochondria] -> (4Z,7Z,10Z,13Z,16Z)-docosapentaenoylcarnitine [mitochondria] + L-carnitine [cytosol]
   Genes: SLC25A20 or SLC25A29 or SLC22A4

37. (reversible)
   (4Z,7Z,10Z,13Z,16Z)-docosapentaenoylcarnitine [mitochondria] + L-carnitine [cytosol] -> (4Z,7Z,10Z,13Z,16Z)-docosapentaenoylcarnitine [cytosol] + L-carnitine [mitochondria]
   Genes: SLC25A20 or SLC25A29 or SLC22A4

38. HMR 2772
   (13Z,16Z)-docosadienoylcarnitine [cytosol] + L-carnitine [mitochondria] -> (13Z,16Z)-docosadienoylcarnitine [mitochondria] + L-carnitine [cytosol]
   Genes: SLC25A20 or SLC25A29 or SLC22A4

39. (reversible)
   (13Z,16Z)-docosadienoylcarnitine [mitochondria] + L-carnitine [cytosol] -> (13Z,16Z)-docosadienoylcarnitine [cytosol] + L-carnitine [mitochondria]
   Genes: SLC25A20 or SLC25A29 or SLC22A4

40. HMR 2775
   10,13,16-docosatrienoylcarnitine [cytosol] + L-carnitine [mitochondria] -> 10,13,16-docosatrienoylcarnitine [mitochondria] + L-carnitine [cytosol]
   Genes: SLC25A20 or SLC25A29 or SLC22A4

41. (reversible)
   10,13,16-docosatrienoylcarnitine [mitochondria] + L-carnitine [cytosol] -> 10,13,16-docosatrienoylcarnitine [cytosol] + L-carnitine [mitochondria]
   Genes: SLC25A20 or SLC25A29 or SLC22A4

42. HMR_3519
   4(R),8-dimethyl-nonanoyl-CoA + L-carnitine -> 4,8-dimethylnonanoylcarnitine + CoA  (mitochondria)

43. (reversible)
   4,8-dimethylnonanoylcarnitine + CoA -> 4(R),8-dimethyl-nonanoyl-CoA + L-carnitine  (mitochondria)

44. (reversible)
   L-carnitine [mitochondria] + O-butanoylcarnitine [cytosol] -> L-carnitine [cytosol] + O-butanoylcarnitine [mitochondria]
   Genes: SLC25A20

45. HMR 2609
   L-carnitine [cytosol] + tetradecanoylcarnitine [mitochondria] -> L-carnitine [mitochondria] + tetradecanoylcarnitine [cytosol]
   Genes: SLC25A20 or SLC25A29 or SLC22A4

46. (reversible)
   L-carnitine [mitochondria] + O-propanoylcarnitine [cytosol] -> L-carnitine [cytosol] + O-propanoylcarnitine [mitochondria]
   Genes: SLC25A20 or SLC25A29

47. HMR_2612
   L-carnitine [cytosol] + tetradecenoylcarnitine(5) [mitochondria] -> L-carnitine [mitochondria] + tetradecenoylcarnitine(5) [cytosol]
   Genes: SLC25A20 or SLC25A29 or SLC22A4

48. (reversible)
   L-carnitine [mitochondria] + tridecanoylcarnitine [cytosol] -> L-carnitine [cytosol] + tridecanoylcarnitine [mitochondria]
   Genes: SLC25A20 or SLC25A29 or SLC22A4

49. HMR_2616
   L-carnitine [cytosol] + tetradecenoylcarnitine(7) [mitochondria] -> L-carnitine [mitochondria] + tetradecenoylcarnitine(7) [cytosol]
   Genes: SLC25A20 or SLC25A29 or SLC22A4

50. (reversible)
   L-carnitine [mitochondria] + tetradecanoylcarnitine [cytosol] -> L-carnitine [cytosol] + tetradecanoylcarnitine [mitochondria]
   Genes: SLC25A20 or SLC25A29 or SLC22A4

51. HMR 2621
   L-carnitine [cytosol] + tetradecenoylcarnitine(9) [mitochondria] -> L-carnitine [mitochondria] + tetradecenoylcarnitine(9) [cytosol]
   Genes: SLC25A20 or SLC25A29 or SLC22A4

52. (reversible)
   L-carnitine [mitochondria] + tetradecenoylcarnitine(5) [cytosol] -> L-carnitine [cytosol] + tetradecenoylcarnitine(5) [mitochondria]
   Genes: SLC25A20 or SLC25A29 or SLC22A4

53. HMR 2624
   L-carnitine [cytosol] + pentadecanoylcarnitine [mitochondria] -> L-carnitine [mitochondria] + pentadecanoylcarnitine [cytosol]
   Genes: SLC25A20 or SLC25A29 or SLC22A4

54. (reversible)
   L-carnitine [mitochondria] + tetradecenoylcarnitine(7) [cytosol] -> L-carnitine [cytosol] + tetradecenoylcarnitine(7) [mitochondria]
   Genes: SLC25A20 or SLC25A29 or SLC22A4

55. HMR_2629
   L-carnitine [cytosol] + L-palmitoylcarnitine [mitochondria] -> L-carnitine [mitochondria] + L-palmitoylcarnitine [cytosol]
   Genes: SLC25A20 or SLC25A29 or SLC22A4

56. (reversible)
   L-carnitine [mitochondria] + tetradecenoylcarnitine(9) [cytosol] -> L-carnitine [cytosol] + tetradecenoylcarnitine(9) [mitochondria]
   Genes: SLC25A20 or SLC25A29 or SLC22A4

57. HMR 2634
   hexadecenoylcarnitine(9) [mitochondria] + L-carnitine [cytosol] -> hexadecenoylcarnitine(9) [cytosol] + L-carnitine [mitochondria]
   Genes: SLC25A20 or SLC25A29 or SLC22A4

58. (reversible)
   hexadecenoylcarnitine(9) [cytosol] + L-carnitine [mitochondria] -> hexadecenoylcarnitine(9) [mitochondria] + L-carnitine [cytosol]
   Genes: SLC25A20 or SLC25A29 or SLC22A4

59. (reversible) (arm)
   CoA + hexadecenoylcarnitine(9) -> pmet_HMR_2635_REV  (mitochondria)
   Genes: CRAT or CPT2

60. (reversible) (No1)
   7.215e-06 prot_P43155 [extracellular] + pmet_HMR_2635_REV [mitochondria] -> 7-hexadecenoyl-CoA [mitochondria] + L-carnitine [mitochondria]
   Genes: CRAT

61. (arm)
   7-hexadecenoyl-CoA + L-carnitine -> pmet_HMR_2635  (mitochondria)
   Genes: CRAT or CPT2

62. (No1)
   7.215e-06 prot_P43155 [extracellular] + pmet_HMR_2635 [mitochondria] -> CoA [mitochondria] + hexadecenoylcarnitine(9) [mitochondria]
   Genes: CRAT

63. (No2)
   0.0057438 prot_P23786 [extracellular] + pmet_HMR_2635 [mitochondria] -> CoA [mitochondria] + hexadecenoylcarnitine(9) [mitochondria]
   Genes: CPT2

64. (reversible)
   L-carnitine [mitochondria] + pentadecanoylcarnitine [cytosol] -> L-carnitine [cytosol] + pentadecanoylcarnitine [mitochondria]
   Genes: SLC25A20 or SLC25A29 or SLC22A4

65. HMR_2638
   L-carnitine [cytosol] + palmitoleoyl-carnitine [mitochondria] -> L-carnitine [mitochondria] + palmitoleoyl-carnitine [cytosol]
   Genes: SLC25A20 or SLC25A29 or SLC22A4

66. (reversible)
   L-carnitine [mitochondria] + L-palmitoylcarnitine [cytosol] -> L-carnitine [cytosol] + L-palmitoylcarnitine [mitochondria]
   Genes: SLC25A20 or SLC25A29 or SLC22A4

67. HMR 2644
   heptadecanoylcarnitine [mitochondria] + L-carnitine [cytosol] -> heptadecanoylcarnitine [cytosol] + L-carnitine [mitochondria]
   Genes: SLC25A20 or SLC25A29 or SLC22A4

68. (reversible)
   heptadecanoylcarnitine [cytosol] + L-carnitine [mitochondria] -> heptadecanoylcarnitine [mitochondria] + L-carnitine [cytosol]
   Genes: SLC25A20 or SLC25A29 or SLC22A4

69. (arm)
   CoA + heptadecanoylcarnitine -> pmet_HMR_2646  (mitochondria)
   Genes: CRAT or CPT2

70. (No1)
   7.215e-06 prot_P43155 [extracellular] + pmet_HMR_2646 [mitochondria] -> heptadecanoyl-CoA [mitochondria] + L-carnitine [mitochondria]
   Genes: CRAT

71. (reversible) (arm)
   heptadecanoyl-CoA + L-carnitine -> pmet_HMR_2646_REV  (mitochondria)
   Genes: CRAT or CPT2

72. (reversible) (No1)
   7.215e-06 prot_P43155 [extracellular] + pmet_HMR_2646_REV [mitochondria] -> CoA [mitochondria] + heptadecanoylcarnitine [mitochondria]
   Genes: CRAT

73. (reversible) (No2)
   0.0057438 prot_P23786 [extracellular] + pmet_HMR_2646_REV [mitochondria] -> CoA [mitochondria] + heptadecanoylcarnitine [mitochondria]
   Genes: CPT2

74. (reversible)
   L-carnitine [mitochondria] + palmitoleoyl-carnitine [cytosol] -> L-carnitine [cytosol] + palmitoleoyl-carnitine [mitochondria]
   Genes: SLC25A20 or SLC25A29 or SLC22A4

75. HMR 2649
   heptadecenoylcarnitine(7) [mitochondria] + L-carnitine [cytosol] -> heptadecenoylcarnitine(7) [cytosol] + L-carnitine [mitochondria]
   Genes: SLC25A20 or SLC25A29 or SLC22A4

76. (reversible)
   heptadecenoylcarnitine(7) [cytosol] + L-carnitine [mitochondria] -> heptadecenoylcarnitine(7) [mitochondria] + L-carnitine [cytosol]
   Genes: SLC25A20 or SLC25A29 or SLC22A4

77. (reversible) (arm)
   CoA + heptadecenoylcarnitine(7) -> pmet_HMR_2650_REV  (mitochondria)
   Genes: CRAT or CPT2

78. (reversible) (No1)
   7.215e-06 prot_P43155 [extracellular] + pmet_HMR_2650_REV [mitochondria] -> (10Z)-heptadecenoyl-CoA [mitochondria] + L-carnitine [mitochondria]
   Genes: CRAT

79. (arm)
   (10Z)-heptadecenoyl-CoA + L-carnitine -> pmet_HMR_2650  (mitochondria)
   Genes: CRAT or CPT2

80. (No1)
   7.215e-06 prot_P43155 [extracellular] + pmet_HMR_2650 [mitochondria] -> CoA [mitochondria] + heptadecenoylcarnitine(7) [mitochondria]
   Genes: CRAT

81. (No2)
   0.0057438 prot_P23786 [extracellular] + pmet_HMR_2650 [mitochondria] -> CoA [mitochondria] + heptadecenoylcarnitine(7) [mitochondria]
   Genes: CPT2

82. (reversible)
   heptadecenoylcarnitine(8) [cytosol] + L-carnitine [mitochondria] -> heptadecenoylcarnitine(8) [mitochondria] + L-carnitine [cytosol]
   Genes: SLC25A20 or SLC25A29 or SLC22A4

83. HMR 2652
   heptadecenoylcarnitine(8) [mitochondria] + L-carnitine [cytosol] -> heptadecenoylcarnitine(8) [cytosol] + L-carnitine [mitochondria]
   Genes: SLC25A20 or SLC25A29 or SLC22A4

84. (reversible)
   L-carnitine [mitochondria] + stearoylcarnitine [cytosol] -> L-carnitine [cytosol] + stearoylcarnitine [mitochondria]
   Genes: SLC25A20 or SLC25A29 or SLC22A4

85. HMR_2655
   L-carnitine [cytosol] + stearoylcarnitine [mitochondria] -> L-carnitine [mitochondria] + stearoylcarnitine [cytosol]
   Genes: SLC25A20 or SLC25A29 or SLC22A4

86. (reversible)
   L-carnitine [mitochondria] + octadecenoylcarnitine(5) [cytosol] -> L-carnitine [cytosol] + octadecenoylcarnitine(5) [mitochondria]
   Genes: SLC25A20 or SLC25A29 or SLC22A4

87. HMR_2658
   L-carnitine [cytosol] + octadecenoylcarnitine(5) [mitochondria] -> L-carnitine [mitochondria] + octadecenoylcarnitine(5) [cytosol]
   Genes: SLC25A20 or SLC25A29 or SLC22A4

88. (reversible)
   L-carnitine [mitochondria] + octadecenoylcarnitine(7) [cytosol] -> L-carnitine [cytosol] + octadecenoylcarnitine(7) [mitochondria]
   Genes: SLC25A20 or SLC25A29 or SLC22A4

89. HMR 2661
   L-carnitine [cytosol] + octadecenoylcarnitine(7) [mitochondria] -> L-carnitine [mitochondria] + octadecenoylcarnitine(7) [cytosol]
   Genes: SLC25A20 or SLC25A29 or SLC22A4

90. (reversible)
   L-carnitine [mitochondria] + L-oleoylcarnitine [cytosol] -> L-carnitine [cytosol] + L-oleoylcarnitine [mitochondria]
   Genes: SLC25A20 or SLC25A29 or SLC22A4

91. HMR_2664
   L-carnitine [cytosol] + L-oleoylcarnitine [mitochondria] -> L-carnitine [mitochondria] + L-oleoylcarnitine [cytosol]
   Genes: SLC25A20 or SLC25A29 or SLC22A4

92. (reversible)
   L-carnitine [mitochondria] + octadecenoylcarnitine(11) [cytosol] -> L-carnitine [cytosol] + octadecenoylcarnitine(11) [mitochondria]
   Genes: SLC25A20 or SLC25A29 or SLC22A4

93. HMR 2670
   L-carnitine [cytosol] + octadecenoylcarnitine(11) [mitochondria] -> L-carnitine [mitochondria] + octadecenoylcarnitine(11) [cytosol]
   Genes: SLC25A20 or SLC25A29 or SLC22A4

94. (reversible)
   L-carnitine [mitochondria] + nonadecanoylcarnitine [cytosol] -> L-carnitine [cytosol] + nonadecanoylcarnitine [mitochondria]
   Genes: SLC25A20 or SLC25A29 or SLC22A4

95. HMR 2676
   L-carnitine [cytosol] + nonadecanoylcarnitine [mitochondria] -> L-carnitine [mitochondria] + nonadecanoylcarnitine [cytosol]
   Genes: SLC25A20 or SLC25A29 or SLC22A4

96. (reversible)
   eicosanoylcarnitine [cytosol] + L-carnitine [mitochondria] -> eicosanoylcarnitine [mitochondria] + L-carnitine [cytosol]
   Genes: SLC25A20 or SLC25A29 or SLC22A4

97. HMR 2679
   eicosanoylcarnitine [mitochondria] + L-carnitine [cytosol] -> eicosanoylcarnitine [cytosol] + L-carnitine [mitochondria]
   Genes: SLC25A20 or SLC25A29 or SLC22A4

98. (reversible)
   eicosenoylcarnitine(7) [cytosol] + L-carnitine [mitochondria] -> eicosenoylcarnitine(7) [mitochondria] + L-carnitine [cytosol]
   Genes: SLC25A20 or SLC25A29 or SLC22A4

99. HMR 2682
   eicosenoylcarnitine(7) [mitochondria] + L-carnitine [cytosol] -> eicosenoylcarnitine(7) [cytosol] + L-carnitine [mitochondria]
   Genes: SLC25A20 or SLC25A29 or SLC22A4

100. (reversible)
   eicosenoylcarnitine(9) [cytosol] + L-carnitine [mitochondria] -> eicosenoylcarnitine(9) [mitochondria] + L-carnitine [cytosol]
   Genes: SLC25A20 or SLC25A29 or SLC22A4

101. HMR 2685
   eicosenoylcarnitine(9) [mitochondria] + L-carnitine [cytosol] -> eicosenoylcarnitine(9) [cytosol] + L-carnitine [mitochondria]
   Genes: SLC25A20 or SLC25A29 or SLC22A4

102. (reversible)
   eicosenoylcarnitine(11) [cytosol] + L-carnitine [mitochondria] -> eicosenoylcarnitine(11) [mitochondria] + L-carnitine [cytosol]
   Genes: SLC25A20 or SLC25A29 or SLC22A4

103. HMR 2688
   eicosenoylcarnitine(11) [mitochondria] + L-carnitine [cytosol] -> eicosenoylcarnitine(11) [cytosol] + L-carnitine [mitochondria]
   Genes: SLC25A20 or SLC25A29 or SLC22A4

104. (reversible)
   heneicosanoylcarnitine [cytosol] + L-carnitine [mitochondria] -> heneicosanoylcarnitine [mitochondria] + L-carnitine [cytosol]
   Genes: SLC25A20 or SLC25A29 or SLC22A4

105. HMR 2700
   heneicosanoylcarnitine [mitochondria] + L-carnitine [cytosol] -> heneicosanoylcarnitine [cytosol] + L-carnitine [mitochondria]
   Genes: SLC25A20 or SLC25A29 or SLC22A4

106. (reversible)
   docosanoylcarnitine [cytosol] + L-carnitine [mitochondria] -> docosanoylcarnitine [mitochondria] + L-carnitine [cytosol]
   Genes: SLC25A20 or SLC25A29 or SLC22A4

107. HMR 2703
   docosanoylcarnitine [mitochondria] + L-carnitine [cytosol] -> docosanoylcarnitine [cytosol] + L-carnitine [mitochondria]
   Genes: SLC25A20 or SLC25A29 or SLC22A4

108. (reversible)
   docosenoylcarnitine [cytosol] + L-carnitine [mitochondria] -> docosenoylcarnitine [mitochondria] + L-carnitine [cytosol]
   Genes: SLC25A20 or SLC25A29 or SLC22A4

109. HMR 2706
   docosenoylcarnitine [mitochondria] + L-carnitine [cytosol] -> docosenoylcarnitine [cytosol] + L-carnitine [mitochondria]
   Genes: SLC25A20 or SLC25A29 or SLC22A4

110. (reversible)
   docosenoylcarnitine(11) [cytosol] + L-carnitine [mitochondria] -> docosenoylcarnitine(11) [mitochondria] + L-carnitine [cytosol]
   Genes: SLC25A20 or SLC25A29 or SLC22A4

111. HMR 2709
   docosenoylcarnitine(11) [mitochondria] + L-carnitine [cytosol] -> docosenoylcarnitine(11) [cytosol] + L-carnitine [mitochondria]
   Genes: SLC25A20 or SLC25A29 or SLC22A4

112. (reversible)
   L-carnitine [mitochondria] + octadecatrienoylcarnitine [cytosol] -> L-carnitine [cytosol] + octadecatrienoylcarnitine [mitochondria]
   Genes: SLC25A20 or SLC25A29 or SLC22A4

113. HMR 2712
   L-carnitine [cytosol] + octadecatrienoylcarnitine [mitochondria] -> L-carnitine [mitochondria] + octadecatrienoylcarnitine [cytosol]
   Genes: SLC25A20 or SLC25A29 or SLC22A4

114. (reversible)
   docosahexaenoylcarnitine [cytosol] + L-carnitine [mitochondria] -> docosahexaenoylcarnitine [mitochondria] + L-carnitine [cytosol]
   Genes: SLC25A20 or SLC25A29 or SLC22A4

115. HMR 2731
   docosahexaenoylcarnitine [mitochondria] + L-carnitine [cytosol] -> docosahexaenoylcarnitine [cytosol] + L-carnitine [mitochondria]
   Genes: SLC25A20 or SLC25A29 or SLC22A4

116. (reversible)
   L-carnitine [mitochondria] + linoleic-carnitine [cytosol] -> L-carnitine [cytosol] + linoleic-carnitine [mitochondria]
   Genes: SLC25A20 or SLC25A29 or SLC22A4

117. HMR_2744
   L-carnitine [cytosol] + linoleic-carnitine [mitochondria] -> L-carnitine [mitochondria] + linoleic-carnitine [cytosol]
   Genes: SLC25A20 or SLC25A29 or SLC22A4

118. (reversible)
   gamma-linolenoylcarnitine [cytosol] + L-carnitine [mitochondria] -> gamma-linolenoylcarnitine [mitochondria] + L-carnitine [cytosol]
   Genes: SLC25A20 or SLC25A29 or SLC22A4

119. HMR_2748
   gamma-linolenoylcarnitine [mitochondria] + L-carnitine [cytosol] -> gamma-linolenoylcarnitine [cytosol] + L-carnitine [mitochondria]
   Genes: SLC25A20 or SLC25A29 or SLC22A4

120. (reversible)
   eicosatrienoylcarnitine [cytosol] + L-carnitine [mitochondria] -> eicosatrienoylcarnitine [mitochondria] + L-carnitine [cytosol]
   Genes: SLC25A20 or SLC25A29 or SLC22A4

121. HMR 2753
   eicosatrienoylcarnitine [mitochondria] + L-carnitine [cytosol] -> eicosatrienoylcarnitine [cytosol] + L-carnitine [mitochondria]
   Genes: SLC25A20 or SLC25A29 or SLC22A4

122. (reversible)
   arachidonyl-carnitine [cytosol] + L-carnitine [mitochondria] -> arachidonyl-carnitine [mitochondria] + L-carnitine [cytosol]
   Genes: SLC25A20 or SLC25A29 or SLC22A4

123. HMR 2757
   arachidonyl-carnitine [mitochondria] + L-carnitine [cytosol] -> arachidonyl-carnitine [cytosol] + L-carnitine [mitochondria]
   Genes: SLC25A20 or SLC25A29 or SLC22A4

124. (reversible)
   L-carnitine [mitochondria] + ocosatetraenoylcarnitine [cytosol] -> L-carnitine [cytosol] + ocosatetraenoylcarnitine [mitochondria]
   Genes: SLC25A20 or SLC25A29 or SLC22A4

125. HMR 2760
   L-carnitine [cytosol] + ocosatetraenoylcarnitine [mitochondria] -> L-carnitine [mitochondria] + ocosatetraenoylcarnitine [cytosol]
   Genes: SLC25A20 or SLC25A29 or SLC22A4

126. (reversible)
   eicosadienoylcarnitine [cytosol] + L-carnitine [mitochondria] -> eicosadienoylcarnitine [mitochondria] + L-carnitine [cytosol]
   Genes: SLC25A20 or SLC25A29 or SLC22A4

127. HMR 2769
   eicosadienoylcarnitine [mitochondria] + L-carnitine [cytosol] -> eicosadienoylcarnitine [cytosol] + L-carnitine [mitochondria]
   Genes: SLC25A20 or SLC25A29 or SLC22A4

128. (arm)
   (9E)-tetradecenoyl-CoA + L-carnitine -> pmet_HMR_2613  (mitochondria)
   Genes: CRAT or CPT2

129. (No1)
   7.215e-06 prot_P43155 [extracellular] + pmet_HMR_2613 [mitochondria] -> CoA [mitochondria] + tetradecenoylcarnitine(5) [mitochondria]
   Genes: CRAT

130. (reversible) (arm)
   CoA + tetradecenoylcarnitine(5) -> pmet_HMR_2613_REV  (mitochondria)
   Genes: CRAT or CPT2

131. (reversible) (No1)
   7.215e-06 prot_P43155 [extracellular] + pmet_HMR_2613_REV [mitochondria] -> (9E)-tetradecenoyl-CoA [mitochondria] + L-carnitine [mitochondria]
   Genes: CRAT

132. (arm)
   (7Z)-tetradecenoyl-CoA + L-carnitine -> pmet_HMR_2618  (mitochondria)
   Genes: CRAT or CPT2

133. (No1)
   7.215e-06 prot_P43155 [extracellular] + pmet_HMR_2618 [mitochondria] -> CoA [mitochondria] + tetradecenoylcarnitine(7) [mitochondria]
   Genes: CRAT

134. (reversible) (arm)
   CoA + tetradecenoylcarnitine(7) -> pmet_HMR_2618_REV  (mitochondria)
   Genes: CRAT or CPT2

135. (reversible) (No1)
   7.215e-06 prot_P43155 [extracellular] + pmet_HMR_2618_REV [mitochondria] -> (7Z)-tetradecenoyl-CoA [mitochondria] + L-carnitine [mitochondria]
   Genes: CRAT

136. (arm)
   5-tetradecenoyl-CoA + L-carnitine -> pmet_HMR_2622  (mitochondria)
   Genes: CRAT or CPT2

137. (No1)
   7.215e-06 prot_P43155 [extracellular] + pmet_HMR_2622 [mitochondria] -> CoA [mitochondria] + tetradecenoylcarnitine(9) [mitochondria]
   Genes: CRAT

138. (reversible) (arm)
   CoA + tetradecenoylcarnitine(9) -> pmet_HMR_2622_REV  (mitochondria)
   Genes: CRAT or CPT2

139. (reversible) (No1)
   7.215e-06 prot_P43155 [extracellular] + pmet_HMR_2622_REV [mitochondria] -> 5-tetradecenoyl-CoA [mitochondria] + L-carnitine [mitochondria]
   Genes: CRAT

140. (arm)
   9-heptadecenoyl-CoA + L-carnitine -> pmet_HMR_2653  (mitochondria)
   Genes: CRAT or CPT2

141. (No1)
   7.215e-06 prot_P43155 [extracellular] + pmet_HMR_2653 [mitochondria] -> CoA [mitochondria] + heptadecenoylcarnitine(8) [mitochondria]
   Genes: CRAT

142. (reversible) (arm)
   CoA + heptadecenoylcarnitine(8) -> pmet_HMR_2653_REV  (mitochondria)
   Genes: CRAT or CPT2

143. (reversible) (No1)
   7.215e-06 prot_P43155 [extracellular] + pmet_HMR_2653_REV [mitochondria] -> 9-heptadecenoyl-CoA [mitochondria] + L-carnitine [mitochondria]
   Genes: CRAT

144. (arm)
   (13Z)-octadecenoyl-CoA + L-carnitine -> pmet_HMR_2659  (mitochondria)
   Genes: CRAT or CPT2

145. (No1)
   7.215e-06 prot_P43155 [extracellular] + pmet_HMR_2659 [mitochondria] -> CoA [mitochondria] + octadecenoylcarnitine(5) [mitochondria]
   Genes: CRAT

146. (reversible) (arm)
   CoA + octadecenoylcarnitine(5) -> pmet_HMR_2659_REV  (mitochondria)
   Genes: CRAT or CPT2

147. (reversible) (No1)
   7.215e-06 prot_P43155 [extracellular] + pmet_HMR_2659_REV [mitochondria] -> (13Z)-octadecenoyl-CoA [mitochondria] + L-carnitine [mitochondria]
   Genes: CRAT

148. (arm)
   (9E)-octadecenoyl-CoA + L-carnitine -> pmet_HMR_2668  (mitochondria)
   Genes: CRAT or CPT2

149. (No1)
   7.215e-06 prot_P43155 [extracellular] + pmet_HMR_2668 [mitochondria] -> (9E)-octadecenoylcarnitine [mitochondria] + CoA [mitochondria]
   Genes: CRAT

150. (reversible) (arm)
   (9E)-octadecenoylcarnitine + CoA -> pmet_HMR_2668_REV  (mitochondria)
   Genes: CRAT or CPT2

151. (reversible) (No1)
   7.215e-06 prot_P43155 [extracellular] + pmet_HMR_2668_REV [mitochondria] -> (9E)-octadecenoyl-CoA [mitochondria] + L-carnitine [mitochondria]
   Genes: CRAT

152. (arm)
   (7Z)-octadecenoyl-CoA + L-carnitine -> pmet_HMR_2671  (mitochondria)
   Genes: CRAT or CPT2

153. (No1)
   7.215e-06 prot_P43155 [extracellular] + pmet_HMR_2671 [mitochondria] -> CoA [mitochondria] + octadecenoylcarnitine(11) [mitochondria]
   Genes: CRAT

154. (reversible) (arm)
   CoA + octadecenoylcarnitine(11) -> pmet_HMR_2671_REV  (mitochondria)
   Genes: CRAT or CPT2

155. (reversible) (No1)
   7.215e-06 prot_P43155 [extracellular] + pmet_HMR_2671_REV [mitochondria] -> (7Z)-octadecenoyl-CoA [mitochondria] + L-carnitine [mitochondria]
   Genes: CRAT

156. (arm)
   (6Z,9Z)-octadecadienoyl-CoA + L-carnitine -> pmet_HMR_2674  (mitochondria)
   Genes: CRAT or CPT2

157. (No1)
   7.215e-06 prot_P43155 [extracellular] + pmet_HMR_2674 [mitochondria] -> (6Z,9Z)-octadecadienoylcarnitine [mitochondria] + CoA [mitochondria]
   Genes: CRAT

158. (reversible) (arm)
   (6Z,9Z)-octadecadienoylcarnitine + CoA -> pmet_HMR_2674_REV  (mitochondria)
   Genes: CRAT or CPT2

159. (reversible) (No1)
   7.215e-06 prot_P43155 [extracellular] + pmet_HMR_2674_REV [mitochondria] -> (6Z,9Z)-octadecadienoyl-CoA [mitochondria] + L-carnitine [mitochondria]
   Genes: CRAT

160. (arm)
   (13Z)-eicosenoyl-CoA + L-carnitine -> pmet_HMR_2683  (mitochondria)
   Genes: CRAT or CPT2

161. (No1)
   7.215e-06 prot_P43155 [extracellular] + pmet_HMR_2683 [mitochondria] -> CoA [mitochondria] + eicosenoylcarnitine(7) [mitochondria]
   Genes: CRAT

162. (reversible) (arm)
   CoA + eicosenoylcarnitine(7) -> pmet_HMR_2683_REV  (mitochondria)
   Genes: CRAT or CPT2

163. (reversible) (No1)
   7.215e-06 prot_P43155 [extracellular] + pmet_HMR_2683_REV [mitochondria] -> (13Z)-eicosenoyl-CoA [mitochondria] + L-carnitine [mitochondria]
   Genes: CRAT

164. (arm)
   (11Z)-eicosenoyl-CoA + L-carnitine -> pmet_HMR_2686  (mitochondria)
   Genes: CRAT or CPT2

165. (No1)
   7.215e-06 prot_P43155 [extracellular] + pmet_HMR_2686 [mitochondria] -> CoA [mitochondria] + eicosenoylcarnitine(9) [mitochondria]
   Genes: CRAT

166. (reversible) (arm)
   CoA + eicosenoylcarnitine(9) -> pmet_HMR_2686_REV  (mitochondria)
   Genes: CRAT or CPT2

167. (reversible) (No1)
   7.215e-06 prot_P43155 [extracellular] + pmet_HMR_2686_REV [mitochondria] -> (11Z)-eicosenoyl-CoA [mitochondria] + L-carnitine [mitochondria]
   Genes: CRAT

168. (arm)
   9-eicosenoyl-CoA + L-carnitine -> pmet_HMR_2689  (mitochondria)
   Genes: CRAT or CPT2

169. (No1)
   7.215e-06 prot_P43155 [extracellular] + pmet_HMR_2689 [mitochondria] -> CoA [mitochondria] + eicosenoylcarnitine(11) [mitochondria]
   Genes: CRAT

170. (reversible) (arm)
   CoA + eicosenoylcarnitine(11) -> pmet_HMR_2689_REV  (mitochondria)
   Genes: CRAT or CPT2

171. (reversible) (No1)
   7.215e-06 prot_P43155 [extracellular] + pmet_HMR_2689_REV [mitochondria] -> 9-eicosenoyl-CoA [mitochondria] + L-carnitine [mitochondria]
   Genes: CRAT

172. (arm)
   (8Z,11Z)-eicosadienoyl-CoA + L-carnitine -> pmet_HMR_2692  (mitochondria)
   Genes: CRAT or CPT2

173. (No1)
   7.215e-06 prot_P43155 [extracellular] + pmet_HMR_2692 [mitochondria] -> (8Z,11Z)-eicosadienoylcarnitine [mitochondria] + CoA [mitochondria]
   Genes: CRAT

174. (reversible) (arm)
   (8Z,11Z)-eicosadienoylcarnitine + CoA -> pmet_HMR_2692_REV  (mitochondria)
   Genes: CRAT or CPT2

175. (reversible) (No1)
   7.215e-06 prot_P43155 [extracellular] + pmet_HMR_2692_REV [mitochondria] -> (8Z,11Z)-eicosadienoyl-CoA [mitochondria] + L-carnitine [mitochondria]
   Genes: CRAT

176. (arm)
   (5Z,8Z,11Z)-eicosatrienoyl-CoA + L-carnitine -> pmet_HMR_2697  (mitochondria)
   Genes: CRAT or CPT2

177. (No1)
   7.215e-06 prot_P43155 [extracellular] + pmet_HMR_2697 [mitochondria] -> (5Z,8Z,11Z)-eicosatrienoylcarnitine [mitochondria] + CoA [mitochondria]
   Genes: CRAT

178. (reversible) (arm)
   (5Z,8Z,11Z)-eicosatrienoylcarnitine + CoA -> pmet_HMR_2697_REV  (mitochondria)
   Genes: CRAT or CPT2

179. (reversible) (No1)
   7.215e-06 prot_P43155 [extracellular] + pmet_HMR_2697_REV [mitochondria] -> (5Z,8Z,11Z)-eicosatrienoyl-CoA [mitochondria] + L-carnitine [mitochondria]
   Genes: CRAT

180. (arm)
   (13Z)-docosenoyl-CoA + L-carnitine -> pmet_HMR_2707  (mitochondria)
   Genes: CRAT or CPT2

181. (No1)
   7.215e-06 prot_P43155 [extracellular] + pmet_HMR_2707 [mitochondria] -> CoA [mitochondria] + docosenoylcarnitine [mitochondria]
   Genes: CRAT

182. (reversible) (arm)
   CoA + docosenoylcarnitine -> pmet_HMR_2707_REV  (mitochondria)
   Genes: CRAT or CPT2

183. (reversible) (No1)
   7.215e-06 prot_P43155 [extracellular] + pmet_HMR_2707_REV [mitochondria] -> (13Z)-docosenoyl-CoA [mitochondria] + L-carnitine [mitochondria]
   Genes: CRAT

184. (arm)
   (11Z)-docosenoyl-CoA + L-carnitine -> pmet_HMR_2710  (mitochondria)
   Genes: CRAT or CPT2

185. (No1)
   7.215e-06 prot_P43155 [extracellular] + pmet_HMR_2710 [mitochondria] -> CoA [mitochondria] + docosenoylcarnitine(11) [mitochondria]
   Genes: CRAT

186. (reversible) (arm)
   CoA + docosenoylcarnitine(11) -> pmet_HMR_2710_REV  (mitochondria)
   Genes: CRAT or CPT2

187. (reversible) (No1)
   7.215e-06 prot_P43155 [extracellular] + pmet_HMR_2710_REV [mitochondria] -> (11Z)-docosenoyl-CoA [mitochondria] + L-carnitine [mitochondria]
   Genes: CRAT

188. (arm)
   (6Z,9Z,12Z,15Z)-octadecatetraenoyl-CoA + L-carnitine -> pmet_HMR_2716  (mitochondria)
   Genes: CRAT or CPT2

189. (No1)
   7.215e-06 prot_P43155 [extracellular] + pmet_HMR_2716 [mitochondria] -> (6Z,9Z,12Z,15Z)-octadecatetraenoylcarnitine [mitochondria] + CoA [mitochondria]
   Genes: CRAT

190. (reversible) (arm)
   (6Z,9Z,12Z,15Z)-octadecatetraenoylcarnitine + CoA -> pmet_HMR_2716_REV  (mitochondria)
   Genes: CRAT or CPT2

191. (reversible) (No1)
   7.215e-06 prot_P43155 [extracellular] + pmet_HMR_2716_REV [mitochondria] -> (6Z,9Z,12Z,15Z)-octadecatetraenoyl-CoA [mitochondria] + L-carnitine [mitochondria]
   Genes: CRAT

192. (arm)
   (8Z,11Z,14Z,17Z)-eicosatetraenoyl-CoA + L-carnitine -> pmet_HMR_2719  (mitochondria)
   Genes: CRAT or CPT2

193. (No1)
   7.215e-06 prot_P43155 [extracellular] + pmet_HMR_2719 [mitochondria] -> (8Z,11Z,14Z,17Z)-eicosatetraenoylcarnitine [mitochondria] + CoA [mitochondria]
   Genes: CRAT

194. (reversible) (arm)
   (8Z,11Z,14Z,17Z)-eicosatetraenoylcarnitine + CoA -> pmet_HMR_2719_REV  (mitochondria)
   Genes: CRAT or CPT2

195. (reversible) (No1)
   7.215e-06 prot_P43155 [extracellular] + pmet_HMR_2719_REV [mitochondria] -> (8Z,11Z,14Z,17Z)-eicosatetraenoyl-CoA [mitochondria] + L-carnitine [mitochondria]
   Genes: CRAT

196. (arm)
   (5Z,8Z,11Z,14Z,17Z)-eicosapentaenoyl-CoA + L-carnitine -> pmet_HMR_2724  (mitochondria)
   Genes: CRAT or CPT2

197. (No1)
   7.215e-06 prot_P43155 [extracellular] + pmet_HMR_2724 [mitochondria] -> (5Z,8Z,11Z,14Z,17Z)-eicosapentaenoylcarnitine [mitochondria] + CoA [mitochondria]
   Genes: CRAT

198. (reversible) (arm)
   (5Z,8Z,11Z,14Z,17Z)-eicosapentaenoylcarnitine + CoA -> pmet_HMR_2724_REV  (mitochondria)
   Genes: CRAT or CPT2

199. (reversible) (No1)
   7.215e-06 prot_P43155 [extracellular] + pmet_HMR_2724_REV [mitochondria] -> (5Z,8Z,11Z,14Z,17Z)-eicosapentaenoyl-CoA [mitochondria] + L-carnitine [mitochondria]
   Genes: CRAT

200. (arm)
   (7Z,10Z,13Z,16Z,19Z)-docosapentaenoyl-CoA + L-carnitine -> pmet_HMR_2729  (mitochondria)
   Genes: CRAT or CPT2

201. (No1)
   7.215e-06 prot_P43155 [extracellular] + pmet_HMR_2729 [mitochondria] -> (7Z,10Z,13Z,16Z,19Z)-docosapentaenoylcarnitine [mitochondria] + CoA [mitochondria]
   Genes: CRAT

202. (reversible) (arm)
   (7Z,10Z,13Z,16Z,19Z)-docosapentaenoylcarnitine + CoA -> pmet_HMR_2729_REV  (mitochondria)
   Genes: CRAT or CPT2

203. (reversible) (No1)
   7.215e-06 prot_P43155 [extracellular] + pmet_HMR_2729_REV [mitochondria] -> (7Z,10Z,13Z,16Z,19Z)-docosapentaenoyl-CoA [mitochondria] + L-carnitine [mitochondria]
   Genes: CRAT

204. (arm)
   (4Z,7Z,10Z,13Z,16Z,19Z)-docosahexaenoyl-CoA + L-carnitine -> pmet_HMR_2732  (mitochondria)
   Genes: CRAT or CPT2

205. (No1)
   7.215e-06 prot_P43155 [extracellular] + pmet_HMR_2732 [mitochondria] -> CoA [mitochondria] + docosahexaenoylcarnitine [mitochondria]
   Genes: CRAT